AGORA2 Salmonella enterica subsp enterica serovar Enteritidis str CDC 2010K 1884: Unassigned
Organism: Salmonella enterica subsp enterica serovar Enteritidis str CDC 2010K 1884
6 reactions and 11 genes.

reaction | equation | compartment | EC | gene rule | PMID
OAADC: Oxaloacetate Decarboxylase | proton + Oxaloacetate → Carbon dioxide + Pyruvate | cytosol | 1.1.1.38, 1.1.1.40, 4.1.1.-, 4.1.1.3 | (SEEE1884_RS31300 or SEEE1884_RS25325) or (SEEE1884_RS31295 or SEEE1884_RS25330) or (SEEE1884_RS46420 or SEEE1884_RS43735) | -
r0318i: Propanoate:CoA ligase (AMP-forming) irreversible | ATP + proton + Propionate → Propinol adenylate + Diphosphate | cytosol | - | SEEE1884_RS27465 | -
r0220: Propinol Adenylate:Coa Ligase (AMP-Forming) Ec:6.2.1.17 Ec:6.2.1.1 | Propinol adenylate + Coenzyme A ⇌ AMP + proton + Propanoyl-CoA | cytosol | 6.2.1.17 | SEEE1884_RS27465 | -
r0339: ATP:(R)-Glycerate 3-Phosphotransferase Ec:2.7.1.31 | ATP + D-glycerate → 3-Phospho-D-glycerate + ADP + proton | cytosol | 2.7.1.31 | SEEE1884_RS29510 or SEEE1884_RS45665 or SEEE1884_RS41750 | -
r0422: Isocitrate:NADP+ Oxidoreductase (Decarboxylating) Ec:1.1.1.42 | Isocitrate + Nicotinamide adenine dinucleotide phosphate ⇌ oxalatosuccinate(3-) + proton + Nicotinamide adenine dinucleotide phosphate - reduced | cytosol | 1.1.1.42 | SEEE1884_RS33755 | -
r0082: Oxalosuccinate:NADP+ Oxidoreductase (Decarboxylating) Ec:1.1.1.42 | oxalatosuccinate(3-) + proton → 2-Oxoglutarate + Carbon dioxide | cytosol | 1.1.1.42 | SEEE1884_RS33755 | -

Genes: SEEE1884_RS31300, SEEE1884_RS25325, SEEE1884_RS31295, SEEE1884_RS25330, SEEE1884_RS46420, SEEE1884_RS43735, SEEE1884_RS33755, SEEE1884_RS27465, SEEE1884_RS29510, SEEE1884_RS45665, SEEE1884_RS41750